One subsystem of iML976 (RamanLab/minRerouting), a genome-scale metabolic model of Escherichia coli str. K-12 substr. MG1655: 104 reactions and 57 genes.
The model file names no subsystems; reactions are grouped by the subsystem or pathway that their identifiers have in BiGG, VMH, KEGG or MetaCyc, so a group may be only a fragment of its pathway.

1. Aerobactin reductase
   2 Aerobactin + Flavin adenine dinucleotide reduced -> 2 Aerobactin minus Fe3 + Flavin adenine dinucleotide oxidized + 2 Fe2+ + 2 H+  (cytosol)

2. Aerobactin secretion (to periplasm)
   Aerobactin minus Fe3 [cytosol] + H+ [periplasm] -> Aerobactin minus Fe3 [periplasm] + H+ [cytosol]

3. Iron (Fe+2) transport out via proton antiport (periplasm)
   Fe2+ [cytosol] + H+ [periplasm] -> Fe2+ [periplasm] + H+ [cytosol]
   Genes: fieF

4. Iron (II) transport via ABC system (periplasm)
   ATP [cytosol] + Fe2+ [periplasm] + H2O [cytosol] -> ADP [cytosol] + Fe2+ [cytosol] + H+ [cytosol] + Phosphate [cytosol]
   Genes: feoB

5. Iron (II) transport in via proton symport (periplasm)
   Fe2+ [periplasm] + H+ [periplasm] -> Fe2+ [cytosol] + H+ [cytosol]
   Genes: mntH

6. Iron (+2) transport in via permease (no H+)
   Fe2+ [periplasm] -> Fe2+ [cytosol]
   Genes: zupT

7. Ferroxidase, EC 1.16.3.1
   4 Fe2+ + 4 H+ + O2 -> 4 Fe3+ + 2 H2O  (periplasm)
   Genes: cueO

8. Iron (III) transport via ABC system (periplasm to cytoplasm), EC 3.6.3.30
   ATP [cytosol] + Fe3+ [periplasm] + H2O [cytosol] -> ADP [cytosol] + Fe3+ [cytosol] + H+ [cytosol] + Phosphate [cytosol]

9. Aerobactin reductase
   2 Aerobactin + Reduced FMN -> 2 Aerobactin minus Fe3 + 2 Fe2+ + FMN + 2 H+  (cytosol)

10. Aerobactin reductase
   2 Aerobactin + Reduced riboflavin -> 2 Aerobactin minus Fe3 + 2 Fe2+ + 2 H+ + Riboflavin  (cytosol)

11. Aerobactin Fe-loading reaction (spontaneous)
   Aerobactin minus Fe3 + Fe3+ -> Aerobactin  (extracellular space)
   Genes: none (spontaneous)

12. Calcium (Ca+2) transport out via proton antiport (periplasm)
   Calcium [cytosol] + H+ [periplasm] -> Calcium [periplasm] + H+ [cytosol]
   Genes: chaA

13. Calcium / sodium antiporter (1:1)
   Calcium [cytosol] + Sodium [periplasm] <-> Calcium [periplasm] + Sodium [cytosol]
   Genes: yrbG

14. Chloride transport out via proton antiport (2:1) (periplasm)
   2 Chloride [periplasm] + H+ [cytosol] -> 2 Chloride [cytosol] + H+ [periplasm]
   Genes: clcA

15. Coprogen(Fe(III)) reductase
   2 Coprogen + Flavin adenine dinucleotide reduced -> 2 Coprogen unloaded (no Fe(III)) + Flavin adenine dinucleotide oxidized + 2 Fe2+ + 2 H+  (cytosol)

16. Coprogen unloaded secretion
   Coprogen unloaded (no Fe(III)) [cytosol] + H+ [periplasm] -> Coprogen unloaded (no Fe(III)) [periplasm] + H+ [cytosol]

17. Coprogen unloaded secretion (extracellular)
   Coprogen unloaded (no Fe(III)) [periplasm] + H+ [periplasm] -> Coprogen unloaded (no Fe(III)) [extracellular space] + H+ [cytosol]

18. Coprogen Fe-loading reaction (spontaneaous)
   Coprogen unloaded (no Fe(III)) + Fe3+ -> Coprogen  (extracellular space)
   Genes: none (spontaneous)

19. Coprogen(Fe(III)) reductase
   2 Coprogen + Reduced FMN -> 2 Coprogen unloaded (no Fe(III)) + 2 Fe2+ + FMN + 2 H+  (cytosol)

20. Coprogen(Fe(III)) reductase
   2 Coprogen + Reduced riboflavin -> 2 Coprogen unloaded (no Fe(III)) + 2 Fe2+ + 2 H+ + Riboflavin  (cytosol)

21. Copper (Cu +1) ABC transporter (periplasm), EC 3.6.3.54
   ATP [cytosol] + Cu+ [cytosol] + H2O [cytosol] -> ADP [cytosol] + Cu+ [periplasm] + H+ [cytosol] + Phosphate [cytosol]
   Genes: copA

22. Cuprous Oxidase (Cu+1), EC 1.16.3
   4 Cu+ + 4 H+ + O2 -> 4 Copper + 2 H2O  (periplasm)
   Genes: cueO

23. Copper transport in via permease (no H+)
   Copper [periplasm] -> Copper [cytosol]
   Genes: zupT

24. Copper (Cu+2) ABC transporter (periplasm), EC 3.6.3, 3.6.3.4
   ATP [cytosol] + Copper [cytosol] + H2O [cytosol] -> ADP [cytosol] + Copper [periplasm] + H+ [cytosol] + Phosphate [cytosol]
   Genes: zntA

25. FMNH2-dependent monooxygenase, EC 1.14.14.5
   Reduced FMN + Isethionic acid + O2 -> FMN + Glycolaldehyde + H2O + H+ + Sulfite  (cytosol)
   Genes: ssuD

26. FMNH2-dependent monooxygenase (methanesulfonate), EC 1.14.14.34, 1.14.14.5, 1.14.14.
   Reduced FMN + Methanesulfonate + O2 -> Formaldehyde + FMN + H2O + H+ + Sulfite  (cytosol)
   Genes: ssuD

27. FMNH2-dependent monooxygenase (ethanesulfonate)
   Ethanesulfonate + Reduced FMN + O2 -> Acetaldehyde + FMN + H2O + H+ + Sulfite  (cytosol)
   Genes: ssuD

28. FMNH2-dependent monooxygenase (butanesulfonate), EC 1.14.14.5
   Butanesulfonate + Reduced FMN + O2 -> Butanal + FMN + H2O + H+ + Sulfite  (cytosol)
   Genes: ssuD

29. FMNH2-dependent monooxygenase (sulfoacetate)
   Reduced FMN + O2 + Sulfoacetate -> FMN + Glyoxylate + H2O + H+ + Sulfite  (cytosol)
   Genes: ssuD

30. Dicitrate Fe(III) binding (spontaneous)
   2 Citrate + Fe3+ -> Fe(III)dicitrate  (extracellular space)
   Genes: none (spontaneous)

31. Ferric-dicitrate transport via ABC system (periplasm)
   ATP [cytosol] + Fe(III)hydroxamate [periplasm] + H2O [cytosol] -> ADP [cytosol] + Fe(III)hydroxamate [cytosol] + H+ [cytosol] + Phosphate [cytosol]
   Genes: fhuC and fhuD and fhuB

32. Fe(III)hydroxamate reductase
   Flavin adenine dinucleotide reduced + 2 Fe(III)hydroxamate -> Flavin adenine dinucleotide oxidized + 2 Fe2+ + 2 Fe(III)hydoxamate, unloaded + 2 H+  (cytosol)

33. Fe(III)hydroxamate unloaded secretion
   Fe(III)hydoxamate, unloaded [cytosol] + H+ [periplasm] -> Fe(III)hydoxamate, unloaded [periplasm] + H+ [cytosol]

34. Fe(III)hydroxamate unloaded secretion (extracellular)
   Fe(III)hydoxamate, unloaded [periplasm] + H+ [periplasm] -> Fe(III)hydoxamate, unloaded [extracellular space] + H+ [cytosol]

35. Fe(III) hydroxamate Fe-loading reaction (spontaneaous)
   Fe3+ + Fe(III)hydoxamate, unloaded -> Fe(III)hydroxamate  (extracellular space)
   Genes: none (spontaneous)

36. Fe(III)hydroxamate reductase
   2 Fe(III)hydroxamate + Reduced FMN -> 2 Fe2+ + 2 Fe(III)hydoxamate, unloaded + FMN + 2 H+  (cytosol)

37. Fe(III)hydroxamate reductase
   2 Fe(III)hydroxamate + Reduced riboflavin -> 2 Fe2+ + 2 Fe(III)hydoxamate, unloaded + 2 H+ + Riboflavin  (cytosol)

38. Ferrichrome transport via ABC system (periplasm), EC 3.6.3.34
   ATP [cytosol] + Ferrichrome [periplasm] + H2O [cytosol] -> ADP [cytosol] + Ferrichrome [cytosol] + H+ [cytosol] + Phosphate [cytosol]
   Genes: fhuB and fhuD and fhuC

39. Ferrichrome reductase
   Flavin adenine dinucleotide reduced + 2 Ferrichrome -> Flavin adenine dinucleotide oxidized + 2 Fe2+ + 2 Ferrichrome minus Fe(III) + 2 H+  (cytosol)

40. Ferrichrome (minus Fe) secretion (to periplasm)
   Ferrichrome minus Fe(III) [cytosol] + H+ [periplasm] -> Ferrichrome minus Fe(III) [periplasm] + H+ [cytosol]

41. Ferrichrome (minus Fe) secretion (to extracellular)
   Ferrichrome minus Fe(III) [periplasm] + H+ [periplasm] -> Ferrichrome minus Fe(III) [extracellular space] + H+ [cytosol]

42. Ferrichrome Fe(III)-loading reaction (spontaneous)
   Fe3+ + Ferrichrome minus Fe(III) -> Ferrichrome  (extracellular space)
   Genes: none (spontaneous)

43. Ferrichrome reductase
   2 Ferrichrome + Reduced FMN -> 2 Fe2+ + 2 Ferrichrome minus Fe(III) + FMN + 2 H+  (cytosol)

44. Ferrichrome reductase
   2 Ferrichrome + Reduced riboflavin -> 2 Fe2+ + 2 Ferrichrome minus Fe(III) + 2 H+ + Riboflavin  (cytosol)

45. Fe-enterobactin reduction (Fe(III)-unloading)
   Flavin adenine dinucleotide reduced + 2 Fe-enterobactin -> 2 Enterochelin + Flavin adenine dinucleotide oxidized + 2 Fe2+ + 2 H+  (cytosol)

46. Fe-enterobactin reduction (Fe(III)-unloading)
   2 Fe-enterobactin + Reduced FMN -> 2 Enterochelin + 2 Fe2+ + FMN + 2 H+  (cytosol)

47. Fe-enterobactin reduction (Fe(III)-unloading)
   2 Fe-enterobactin + Reduced riboflavin -> 2 Enterochelin + 2 Fe2+ + 2 H+ + Riboflavin  (cytosol)

48. Enterochelin transport (secretion periplasm)
   Enterochelin [periplasm] + H+ [periplasm] -> Enterochelin [extracellular space] + H+ [cytosol]
   Genes: tolC

49. Enterobactin Fe(III) binding (spontaneous)
   Enterochelin + Fe3+ -> Fe-enterobactin  (extracellular space)
   Genes: none (spontaneous)

50. Ferroxamine transport via ABC system (periplasm)
   ATP [cytosol] + Generic ferrioxamine-Fe-III [periplasm] + H2O [cytosol] -> ADP [cytosol] + Generic ferrioxamine-Fe-III [cytosol] + H+ [cytosol] + Phosphate [cytosol]
   Genes: fhuD and fhuB and fhuC

51. Ferroxamine reductase
   Flavin adenine dinucleotide reduced + 2 Generic ferrioxamine-Fe-III -> Flavin adenine dinucleotide oxidized + 2 Fe2+ + 2 Ferroxamine minus Fe(3) + 2 H+  (cytosol)
   Genes: fhuF

52. Ferroxamine (minus Fe3) secretion (to periplasm)
   Ferroxamine minus Fe(3) [cytosol] + H+ [periplasm] -> Ferroxamine minus Fe(3) [periplasm] + H+ [cytosol]

53. Ferroxamine (minus Fe3) secretion (to extracellular)
   Ferroxamine minus Fe(3) [periplasm] + H+ [periplasm] -> Ferroxamine minus Fe(3) [extracellular space] + H+ [cytosol]

54. Ferroxamine Fe3-loading reaction (spontaneous)
   Fe3+ + Ferroxamine minus Fe(3) -> Generic ferrioxamine-Fe-III  (extracellular space)
   Genes: none (spontaneous)

55. Ferroxamine reductase
   2 Generic ferrioxamine-Fe-III + Reduced FMN -> 2 Fe2+ + 2 Ferroxamine minus Fe(3) + FMN + 2 H+  (cytosol)
   Genes: fhuF

56. Ferroxamine reductase
   2 Generic ferrioxamine-Fe-III + Reduced riboflavin -> 2 Fe2+ + 2 Ferroxamine minus Fe(3) + 2 H+ + Riboflavin  (cytosol)
   Genes: fhuF

57. Hydrogen sulfide oxidation
   Hydrogen sulfide + 2 O2 -> 2 H+ + Sulfate  (cytosol)

58. Mercury (Hg+2) ABC transporter (periplasm)
   ATP [cytosol] + H2O [cytosol] + Mercury charged 2 [cytosol] -> ADP [cytosol] + H+ [cytosol] + Mercury charged 2 [periplasm] + Phosphate [cytosol]
   Genes: zntA

59. Mercury (Hg+2) transport out via proton antiport (periplasm)
   H+ [periplasm] + Mercury charged 2 [cytosol] -> H+ [cytosol] + Mercury charged 2 [periplasm]
   Genes: fieF

60. Magnesium (Mg+2) transport in/out via proton antiport (periplasm)
   2 H+ [cytosol] + Magnesium [periplasm] <-> 2 H+ [periplasm] + Magnesium [cytosol]

61. Magnesium (+2) transport in via diffusion
   Magnesium [periplasm] -> Magnesium [cytosol]
   Genes: corA

62. Magnesium (Mg+2) ABC transporter (ubtake, periplasm), EC 3.6.3.2
   ATP [cytosol] + H2O [cytosol] + Magnesium [periplasm] -> ADP [cytosol] + H+ [cytosol] + Magnesium [cytosol] + Phosphate [cytosol]
   Genes: mgtA

63. Molybdate transport via ABC system (periplasm), EC 3.6.3.29
   ATP [cytosol] + H2O [cytosol] + Molybdate [periplasm] -> ADP [cytosol] + H+ [cytosol] + Molybdate [cytosol] + Phosphate [cytosol]
   Genes: (modB and modC and modA) or (cysA and cysW and cysU and sbp) or (cysP and cysA and cysW and cysU)

64. Nitrious oxide transport (diffusion)
   Nitrous oxide [periplasm] <-> Nitrous oxide [cytosol]
   Genes: none (spontaneous)

65. Sodium proton antiporter (H:NA is 1.5) (periplasm)
   3 H+ [periplasm] + 2 Sodium [cytosol] -> 3 H+ [cytosol] + 2 Sodium [periplasm]
   Genes: nhaB

66. Sodium proton antiporter (H:NA is 2) (periplasm)
   2 H+ [periplasm] + Sodium [cytosol] -> 2 H+ [cytosol] + Sodium [periplasm]
   Genes: nhaA

67. Sodium transport out via proton antiport (cytoplasm to periplasm)
   H+ [periplasm] + Sodium [cytosol] -> H+ [cytosol] + Sodium [periplasm]
   Genes: mdfA or chaA

68. Ammonia reversible transport (periplasm)
   Ammonium [periplasm] <-> Ammonium [cytosol]
   Genes: amtB (can also be spontaneous)

69. NO transport (diffusion)
   Nitric oxide [periplasm] <-> Nitric oxide [cytosol]
   Genes: none (spontaneous)

70. O2 transport via diffusion (periplasm)
   O2 [periplasm] <-> O2 [cytosol]
   Genes: none (spontaneous)

71. Phosphate reversible transport via symport (periplasm)
   H+ [periplasm] + Phosphate [periplasm] -> H+ [cytosol] + Phosphate [cytosol]
   Genes: pitA

72. Phosphate export via facillated diffusion (periplasm)
   Phosphate [cytosol] -> Phosphate [periplasm]
   Genes: yjbB

73. Phosphate transport via ABC system (uptake, periplasm), EC 3.6.3.27
   ATP [cytosol] + H2O [cytosol] + Phosphate [periplasm] -> ADP [cytosol] + H+ [cytosol] + 2 Phosphate [cytosol]
   Genes: pstB and pstC and pstS and pstA

74. Selenatenate transport via ABC system (periplasm)
   ATP [cytosol] + H2O [cytosol] + Selenate [periplasm] -> ADP [cytosol] + H+ [cytosol] + Phosphate [cytosol] + Selenate [cytosol]
   Genes: (cysW and cysA and cysP and cysU) or (cysW and cysA and sbp and cysU)

75. Selenite ABC transporter (periplasm)
   ATP [cytosol] + H2O [cytosol] + Selenite [periplasm] -> ADP [cytosol] + H+ [cytosol] + Phosphate [cytosol] + Selenite [cytosol]
   Genes: (cysW and cysA and cysP and cysU) or (cysW and cysA and sbp and cysU)

76. Selenate glutathione reductase
   4 Reduced glutathione + 2 H+ + Selenite -> Selenodiglutathione + Oxidized glutathione + 3 H2O  (cytosol)

77. Selenate glutathione reductase II
   Selenodiglutathione + H+ + Nicotinamide adenine dinucleotide phosphate - reduced -> Glutathiolselenolate + Reduced glutathione + Nicotinamide adenine dinucleotide phosphate  (cytosol)

78. Selenate glutathione reductase III
   Glutathiolselenolate + Nicotinamide adenine dinucleotide phosphate - reduced -> Reduced glutathione + Nicotinamide adenine dinucleotide phosphate + Selenide  (cytosol)

79. SO2 transport via diffusion (periplasm)
   Sulfur dioxide [periplasm] <-> Sulfur dioxide [cytosol]
   Genes: none (spontaneous)

80. Sulfate transport in via proton symport (periplasm to cytoplasm)
   H+ [periplasm] + Sulfate [periplasm] -> H+ [cytosol] + Sulfate [cytosol]
   Genes: cysZ

81. Sulfate transport via ABC system (periplasm), EC 3.6.3.25
   ATP [cytosol] + H2O [cytosol] + Sulfate [periplasm] -> ADP [cytosol] + H+ [cytosol] + Phosphate [cytosol] + Sulfate [cytosol]
   Genes: (cysW and cysU and cysA and cysP) or (modB and modC and modA) or (cysA and cysW and cysU and sbp)

82. Thiosulfate transport via ABC system (periplasm), EC 3.6.3.25
   ATP [cytosol] + H2O [cytosol] + Thiosulfate [periplasm] -> ADP [cytosol] + H+ [cytosol] + Phosphate [cytosol] + Thiosulfate [cytosol]
   Genes: (cysW and cysA and cysU and sbp) or (cysA and cysP and cysU and cysW)

83. Tungstate transport via ABC system (periplasm), EC 3.6.3.55
   ATP [cytosol] + H2O [cytosol] + Tungstate [periplasm] -> ADP [cytosol] + H+ [cytosol] + Phosphate [cytosol] + Tungstate [cytosol]
   Genes: modB and modC and modA

84. Cadmium (Cd+2) ABC transporter (periplasm), EC 3.6.3.3, 3.6.3.46
   ATP [cytosol] + Cadmium [cytosol] + H2O [cytosol] -> ADP [cytosol] + Cadmium [periplasm] + H+ [cytosol] + Phosphate [cytosol]
   Genes: zntA

85. Cadmium (+2) transport in via permease (no H+)
   Cadmium [periplasm] -> Cadmium [cytosol]
   Genes: zupT

86. Cadmium (Cd+2) transport out via proton antiport (periplasm)
   Cadmium [cytosol] + H+ [periplasm] -> Cadmium [periplasm] + H+ [cytosol]
   Genes: fieF or zitB

87. Cobalt (Co+2) ABC transporter (periplasm)
   ATP [cytosol] + Co2+ [cytosol] + H2O [cytosol] -> ADP [cytosol] + Co2+ [periplasm] + H+ [cytosol] + Phosphate [cytosol]
   Genes: zntA

88. Cobalt transport in via permease (no H+)
   Co2+ [periplasm] -> Co2+ [cytosol]
   Genes: zupT or corA

89. Cobalt (Co+2) transport out via proton antiport (periplasm)
   Co2+ [cytosol] + H+ [periplasm] -> Co2+ [periplasm] + H+ [cytosol]
   Genes: zitB or fieF

90. Potassium ABC transporter (periplasm), EC 3.6.3.10, 3.6.3.12
   ATP [cytosol] + H2O [cytosol] + Potassium [periplasm] -> ADP [cytosol] + H+ [cytosol] + Potassium [cytosol] + Phosphate [cytosol]
   Genes: kdpA and kdpB and kdpC

91. Potassium transport out via proton antiport (periplasm)
   H+ [periplasm] + Potassium [cytosol] -> H+ [cytosol] + Potassium [periplasm]
   Genes: kefB or kefC or chaA or mdfA

92. Potassium transport in via proton symport (periplasm)
   H+ [periplasm] + Potassium [periplasm] -> H+ [cytosol] + Potassium [cytosol]
   Genes: (trkH and sapD and trkA) or kup

93. Manganese (Mn+2) transport out via proton antiport (periplasm)
   H+ [periplasm] + Manganese [cytosol] -> H+ [cytosol] + Manganese [periplasm]
   Genes: fieF or zitB

94. Manganese transport in via permease (no H+)
   Manganese [periplasm] -> Manganese [cytosol]
   Genes: zupT

95. Nickle (Ni+2) ABC transporter (periplasm), EC 3.6.3.24
   ATP [cytosol] + H2O [cytosol] + Nickel [cytosol] -> ADP [cytosol] + H+ [cytosol] + Nickel [periplasm] + Phosphate [cytosol]
   Genes: zntA

96. Nickel (+2) transport in via permease (no H+)
   Nickel [periplasm] -> Nickel [cytosol]
   Genes: corA

97. Nickle (Ni+2) transport out via proton antiport (periplasm)
   H+ [periplasm] + Nickel [cytosol] -> H+ [cytosol] + Nickel [periplasm]
   Genes: fieF or zitB

98. Nickel transport via ABC system (uptake, periplasm), EC 3.6.3.24
   ATP [cytosol] + H2O [cytosol] + Nickel [periplasm] -> ADP [cytosol] + H+ [cytosol] + Nickel [cytosol] + Phosphate [cytosol]
   Genes: (nikE and nikA and nikD and nikB and nikC) or mgtA

99. Nitrite transport in via proton symport, reversible (periplasm)
   H+ [periplasm] + Nitrite [periplasm] <-> H+ [cytosol] + Nitrite [cytosol]
   Genes: nirC

100. Nitrate transport in via nitrite antiport (periplasm)
   Nitrite [cytosol] + Nitrate [periplasm] -> Nitrite [periplasm] + Nitrate [cytosol]
   Genes: narU

101. Zinc (Zn+2) ABC transporter, efflux (periplasm), EC 3.6.3.5
   ATP [cytosol] + H2O [cytosol] + Zinc [cytosol] -> ADP [cytosol] + H+ [cytosol] + Phosphate [cytosol] + Zinc [periplasm]
   Genes: zntA

102. Zinc transport in via permease (no H+)
   Zinc [periplasm] -> Zinc [cytosol]
   Genes: zupT

103. Zinc (Zn+2) transport out via proton antiport (periplasm)
   H+ [periplasm] + Zinc [cytosol] -> H+ [cytosol] + Zinc [periplasm]
   Genes: fieF or zitB

104. Zinc (Zn+2) transport via ABC system (periplasm), EC 3.6.3.5
   ATP [cytosol] + H2O [cytosol] + Zinc [periplasm] -> ADP [cytosol] + H+ [cytosol] + Phosphate [cytosol] + Zinc [cytosol]
   Genes: znuB and znuC and znuA

Subsystem: Inorganic Ion Transport and Metabolism